Path2Models BMID000000140854: Lipoic acid metabolism
Organism: Geobacter bemidjiensis (strain Bem / ATCC BAA-1014 / DSM 16622)
6 reactions and 4 genes.
The model assigns no subsystems; reactions are grouped by the KEGG pathway of their KEGG reaction, so a group may be only a fragment of its pathway. Arrows are two-way because the pipeline did not curate directions.

reaction | equation | compartment | EC | gene rule | PMID
R07771 | AMP + a [lipoyl-carrier protein] N6-lipoyl-L-lysine <=> lipoyl-AMP(1-) + apoprotein | intracellular | 2.7.7.63 | Gbem_0399 | -
ATP:lipoate adenylyltransferase | H(+) + lipoate + ATP <=> diphosphate(3-) + lipoyl-AMP(1-) | intracellular | 2.7.7.63 | Gbem_0399 or MetaCyc_GHFR_401_MONOMER | -
lipoyl-[acp]:protein N6-lipoyltransferase | holo-[acyl-carrier protein] + a [lipoyl-carrier protein] N6-lipoyl-L-lysine <=> Lipoyl-[acp] + apoprotein | intracellular | 2.3.1.181 | Gbem_0707 | -
octanoyl-[acp]:sulfur sulfurtransferase | 2 5'-deoxyadenosine + 2 L-methionine zwitterion + Lipoyl-[acp] <=> 2 S-adenosyl-L-methionine + 2 a sulfur acceptor + octanoyl-[acyl-carrier protein] | intracellular | 2.8.1.8 | Gbem_0400 | -
protein N6-(octanoyl)lysine:sulfur sulfurtransferase | 2 5'-deoxyadenosine + 2 L-methionine zwitterion + a [lipoyl-carrier protein] N6-lipoyl-L-lysine <=> 2 S-adenosyl-L-methionine + Protein N6-(octanoyl)lysine + 2 a sulfur acceptor | intracellular | 2.8.1.8 | Gbem_0400 | -
octanoyl-[acp]:protein N6-octanoyltransferase | apoprotein + octanoyl-[acyl-carrier protein] <=> Protein N6-(octanoyl)lysine + holo-[acyl-carrier protein] | intracellular | 2.3.1.181 | Gbem_0707 | -

Genes: Gbem_0400, Gbem_0707, Gbem_0399, MetaCyc_GHFR_401_MONOMER